EMBL GEMs Prevotella micans DSM 21469 JCM 16134: Exchange and demand reactions
Organism: Prevotella micans DSM 21469 JCM 16134
110 reactions.

Boundary reactions, extracellular space, both ways: H2O; H+; L-Leucine; 3'-AMP; 3'-cmp; 3'-GMP; 3-Hydroxypropanoate; 3-Methylbutanoic acid; L-alanine-D-glutamate-meso-2,6-diaminoheptanedioate; 3'-UMP; 4-Hydroxybenzoate; Chloride; L-alanine-D-glutamate-meso-2,6-diaminoheptanedioate-D-alanine; Acetaldehyde; N-Acetyl-D-glucosamine; Acetate; Phosphate; Ammonium; Adenine; D-Alanine; L-Glutamine; L-Threonine; L-Arginine; Cys-Gly; Maltose; Maltotriose; N-Acetyl-D-glucosamine(anhydrous)N-Acetylmuramic acid; D Arabinose; Fe3+; L-Lysine; L-Aspartate; L-Phenylalanine; Potassium; Methanol; Butyrate (n-C4:0); Benzoate; Calcium; Chorismate; Magnesium; Mn2+; Co2+; Zinc; Succinate; Formate; CO2; Coenzyme A; Cu2+; O2; L-Cystathionine; Decanoate (n-C10:0); D-Lactate; D-Serine; D-Galacturonate; Ethanol; H2; Fe2+; L-Fucose; Sn-Glycero-3-phosphoethanolamine; Galactitol; D-Glucosamine 6-phosphate; Reduced glutathione; D-Glucuronate; Beta-1,3/1,4-glucan (Barley, n=6, Glc beta1->3,4 Glc); Beta-1,3/1,4-glucan (Barley, n=4, Glc beta1->3,4 Glc); Glycerol; Oxidized glutathione; Hydrogen peroxide; Guanine; Hydrogen sulfide; L-Histidine; 4-Hydroxyphenylacetate; Hypoxanthine; Hexanoate (n-C6:0); Isobutyrate; L-Isoleucine; KDO(2)-lipid IV(A); Lactose; Laminaribiose; D-Mannose 1-phosphate; Melibiose; Undecaprenyl diphosphate; NMN; Nitrite; UMP; Nitrate; Uridine; Undecaprenyl diphosphate galactose-rhamnose-mannose-abequose-acetyl; Octanoate (n-C8:0); Phthiocerol dimycocerosate A (Mtb); Propionate (n-C3:0); L-Prolinylglycine; Pyruvate; Sulfate; L-Tyrosine; L-Valine; Raffinose; Spermidine; D-Sorbitol; Sulfite; D-tartrate; Thymine; Toluene; Thiosulfate; Trithionate; Undecaprenyl phosphate; Xylan (4 backbone units, 1 glcur side chain); Xylotriose; Xylobiose.

Boundary reactions, cytosol, leaves the system: 4-Hydroxy-benzyl alcohol; (2R,4S)-2-methyl-2,3,3,4-tetrahydroxytetrahydrofuran.